SRR9222180.asm1 (Gibbons-Lab/2021_microbiome_course_data): Alanine and Aspartate Metabolism
Organism: an organism or community that the file does not name
11 reactions and 19 genes.
The model file names no subsystems; reactions are grouped by the subsystem or pathway that their identifiers have in BiGG, VMH, KEGG or MetaCyc, so a group may be only a fragment of its pathway.

- L-Alanine <=> D-Alanine in the cytosol. Alanine racemase (EC 5.1.1.1), encoded by k141_384_23 or k141_727_19.
- D-Alanine + FAD + H2O => FADH2 + Ammonium + Pyruvate in the cytosol. D-Amino acid dehydrogenase (EC 1.4.99.1), encoded by k141_807_4.
- 2-Oxoglutarate + L-Alanine <=> L-Glutamate + Pyruvate in the cytosol. L-alanine transaminase (EC 2.6.1.2), encoded by k141_552_14.
- 2-Oxoglutarate + L-Aspartate <=> L-Glutamate + Oxaloacetate in the cytosol. Aspartate transaminase (EC 2.6.1.1), encoded by k141_400_31 or k141_552_14 or k141_556_58.
- L-Asparagine + H2O => L-Aspartate + Ammonium in the periplasm. L-asparaginase (EC 3.5.1.1, 3.5.1.38, 3.5.5.4), encoded by k141_400_53 or k141_498_19 or k141_727_11.
- D-Aspartate <=> L-Aspartate in the cytosol. Aspartate racemase (EC 5.1.1.13), encoded by k141_818_5.
- L-Aspartate + ATP + L-Glutamine + H2O => AMP + L-Asparagine + L-Glutamate + H+ + Diphosphate in the cytosol. Asparagine synthase (glutamine-hydrolysing) (EC 6.3.5.4), encoded by k141_817_13.
- L-Asparagine + H2O => L-Aspartate + Ammonium in the cytosol. L-asparaginase (EC 3.5.1.1, 3.5.1.38, 3.5.5.4), encoded by k141_498_19 or k141_642_39 or k141_727_11 or k141_800_57 or k141_817_13 or k141_992_10.
- L-Aspartate + ATP + Ammonium => AMP + L-Asparagine + H+ + Diphosphate in the cytosol. Asparagine synthetase (EC 6.3.1.1, 6.3.5.4), encoded by k141_498_19.
- L-Aspartate + H2O + O2 => Hydrogen peroxide + Ammonium + Oxaloacetate in the cytosol. L-aspartate oxidase (EC 1.4.3.16, 1.4.3.2), encoded by k141_238_51 or k141_962_13.
- L-Aspartate => Fumarate + Ammonium in the cytosol. L-aspartase (EC 4.3.1.1), encoded by k141_431_1 or k141_498_15 or k141_719_1.

Genes: k141_384_23, k141_727_19, k141_552_14, k141_498_19, k141_642_39, k141_727_11, k141_800_57, k141_817_13, k141_992_10, k141_400_53, k141_238_51, k141_962_13, k141_818_5, k141_431_1, k141_498_15, k141_719_1, k141_400_31, k141_556_58, k141_807_4